One subsystem of 68892.124 (emmamglass/ProbioticsAndWomensHealth), a genome-scale metabolic model of Streptococcus infantis: 10 reactions and 4 genes.
The model file names no subsystems; reactions are grouped by the subsystem or pathway that their identifiers have in BiGG, VMH, KEGG or MetaCyc, so a group may be only a fragment of its pathway.
The model names genes by KEGG entries, such as sgw:D7D53_02865. These are probably homologs, not this organism's own genes.

1. Valine Transaminase, EC 2.6.1.42, 2.6.1.6
   L-Valine + 2-Oxoglutarate ⇌ L-Glutamate + 3-Methyl-2-oxobutanoate  (cytosol)
   Genes: sgw:D7D53_02865

2. Isoleucine Transaminase, EC 2.6.1.42
   L-Isoleucine + 2-Oxoglutarate ⇌ L-Glutamate + 3MOP  (cytosol)
   Genes: sgw:D7D53_02865

3. BRANCHED-CHAINAMINOTRANSFERLEU-RXN, EC 2.6.1.42, 2.6.1.6, 2.6.1.67
   L-Leucine + 2-Oxoglutarate ⇌ 4MOP + L-Glutamate  (cytosol)
   Genes: sgw:D7D53_02865

4. 3-methyl-2-oxobutanoate dehydrogenase, 4-Methyl-2-oxopentanoate transforming, EC 1.2.4.4
   TPP + H+ + 4MOP ⇌ 3-Methyl-1-hydroxybutyl-TPP + CO2  (cytosol)
   Genes: sfc:Spiaf_2502 or sta:STHERM_c19760

5. 3-methyl-2-oxobutanoate dehydrogenase, 3-Methyl-2-oxopentanoate transforming, EC 1.2.4.4
   TPP + H+ + 3MOP ⇌ 2-Methyl-1-hydroxybutyl-TPP + CO2  (cytosol)
   Genes: sfc:Spiaf_2502 or sta:STHERM_c19760

6. 3-methyl-2-oxobutanoate dehydrogenase, EC 1.2.4.4
   TPP + H+ + 3-Methyl-2-oxobutanoate ⇌ CO2 + 2-Methyl-1-hydroxypropyl-TPP  (cytosol)
   Genes: sfc:Spiaf_2502 or sta:STHERM_c19760

7. 3-methyl-2-oxobutanoate dehydrogenase, 2-Methyl-1-hydroxypropyl-ThPP transforming, EC 1.2.4.4
   2-Methyl-1-hydroxypropyl-TPP + Lipoamide ⇌ TPP + S-(2-Methylpropionyl)-dihydrolipoamide  (cytosol)
   Genes: sfc:Spiaf_2502 or sta:STHERM_c19760

8. (S)-3-Hydroxyisobutyryl-CoA hydro-lyase, EC 4.2.1.17
   Methacrylyl-CoA + H2O ⇌ (S)-3-Hydroxyisobutyryl-CoA  (cytosol)
   Genes: dex:HWD60_13890

9. Enoyl-Coa Hydratase, 3-Hydroxyisovaleryl-Coa Forming, EC 4.2.1.17
   Dimethylacryloyl-CoA + H2O ⇌ 3-Hydroxyisovaleryl-CoA  (cytosol)
   Genes: dex:HWD60_13890

10. Unsaturated Acyl-Coa Hydratase, EC 4.2.1.17
   2-methyl-3-hydroxy-butyryl-CoA ⇌ Tiglyl-CoA + H2O  (cytosol)
   Genes: dex:HWD60_13890

Subsystem: Valine, leucine and isoleucine degradation